A KEGG organism pathway
Organism: Serratia rubidaea (Prokaryotes > Bacteria > Enterobacteria > Serratia)
Genes are placed on KEGG's reference pathway by orthology. The organism may not use every step.

[Reaction sequence 1]
(1) Nitrate => Nitrite. Nitrite + Acceptor + H2O <=> Nitrate + Reduced acceptor (R00798, EC 1.7.99.-). Catalysed by nitrate reductase / nitrite oxidoreductase, alpha subunit: AXX16_1079, AXX16_2379; nitrate reductase / nitrite oxidoreductase, beta subunit: AXX16_1078, AXX16_2380; assimilatory nitrate reductase catalytic subunit: AXX16_2361; nitrate reductase gamma subunit: AXX16_1076, AXX16_2382; nitrate reductase (cytochrome): AXX16_1801; nitrate reductase (cytochrome), electron transfer subunit: AXX16_1804. Alternatively: Nitrate + Hydroquinone <=> Nitrite + Quinone + H2O (R09497, EC 1.7.5.1). Catalysed by nitrate reductase / nitrite oxidoreductase, alpha subunit: AXX16_1079, AXX16_2379; nitrate reductase / nitrite oxidoreductase, beta subunit: AXX16_1078, AXX16_2380; nitrate reductase gamma subunit: AXX16_1076, AXX16_2382. Alternatively: 2 Ferrocytochrome + Nitrate <=> 2 Ferricytochrome + Nitrite + H2O (R03071, EC 1.9.6.1). Catalysed by nitrate reductase (cytochrome): AXX16_1801.
(2) Nitrite => Ammonia. Ammonia + 3 NAD+ + 2 H2O <=> Nitrite + 3 NADH + 3 H+ (R00787, EC 1.7.1.15, 1.7.1.4). Catalysed by nitrite reductase [NAD(P)H]: AXX16_2360; nitrite reductase (NADH) large subunit: AXX16_0818; nitrite reductase (NADH) small subunit: AXX16_0817.

The pathway described above: Nitrogen cycle - Serratia rubidaea
KEGG pathway srz01310
Class: Pathway map

[Modules complete in this genome]
* Assimilatory nitrate reduction, nitrate => ammonia (M00531)
* Dissimilatory nitrate reduction, nitrate => ammonia (M00530)
